Lysine degradation (L-pipecolate pathway) in Homo sapiens
Subsystem of S1SBMLmodel (MolecularBioinformatics/NAD-GSMM), a genome-scale metabolic model of Homo sapiens. It holds 7 reactions and 3 genes.

reaction | equation | compartment | EC | gene rule | PMID
LYSOXc MitoCore L-Lysine + Oxygen + H2O --> 6-Amino-2-oxohexanoate + Ammonia + Hydrogen peroxide | H2O + L-Lysine + Oxygen → 6-Amino-2-oxohexanoate + Hydrogen peroxide + Ammonia | unknownCompartment1 | 1.4.3.14 | unknown gene | -
PPD2CSPc MitoCore 6-Amino-2-oxohexanoate --> delta1-Piperideine-2-carboxylate + H2O | 6-Amino-2-oxohexanoate ⇌ delta1-Piperideine-2-carboxylate + H2O | unknownCompartment1 | - | COBRAProtein239 | -
1PPDCRc MitoCore delta1-Piperideine-2-carboxylate + NADH + H+ --> L-Pipecolate + NAD+ | delta1-Piperideine-2-carboxylate + H + NADH → L-Pipecolate + NAD | unknownCompartment1 | 1.5.1.1, 1.5.1.21 | unknown gene | -
LPCOXc MitoCore L-Pipecolate + Oxygen --> (S)-2,3,4,5-Tetrahydropyridine-2-carboxylate + Hydrogen peroxide | L-Pipecolate + Oxygen → H + Hydrogen peroxide + (S)-2,3,4,5-Tetrahydropyridine-2-carboxylate | unknownCompartment1 | 1.5.3.7 | PIPOX | -
RE1254C (S)-2,3,4,5-Tetrahydropyridine-2-carboxylate + H2O --> L-2-Aminoadipate 6-semialdehyde | H + H2O + (S)-2,3,4,5-Tetrahydropyridine-2-carboxylate ⇌ L-2-Aminoadipate 6-semialdehyde | unknownCompartment1 | 1.4.1.18 | unknown gene | -
r0594 L-2-Aminoadipate6-semialdehyde+NAD++H2O-->L-2-Aminoadipate+NADH+H+ | H2O + L-2-Aminoadipate 6-semialdehyde + NAD → 2 H + L-2-Aminoadipate + NADH | unknownCompartment1 | 1.2.1.31 | ALDH7A1 | -
1PPDCRc NADPH MitoCore delta1-Piperideine-2-carboxylate + NADPH + H+ --> L-Pipecolate + NADP+ | delta1-Piperideine-2-carboxylate + H + NADPH → L-Pipecolate + NADP | unknownCompartment1 | 1.5.1.1, 1.5.1.21 | unknown gene | -

Genes: COBRAProtein239, PIPOX, ALDH7A1